A KEGG organism pathway
Organism: Bacillus spizizenii TU-B-10 (Prokaryotes > Bacteria > Bacilli > Bacillus)
Genes are placed on KEGG's reference pathway by orthology. The organism may not use every step.

Genes
- rpoB (GYO_0134): DNA-directed RNA polymerase, beta subunit [K03043; EC 2.7.7.6]
- rpoC (GYO_0135): DNA-directed RNA polymerase, beta' subunit [K03046; EC 2.7.7.6]
- rpoA (GYO_0168): DNA-directed RNA polymerase, alpha subunit [K03040; EC 2.7.7.6]
- rpoZ (GYO_1918): DNA-directed RNA polymerase, omega subunit [K03060; EC 2.7.7.6]
- rpoE (GYO_4095): DNA-directed RNA polymerase, delta subunit [K03048]

This pathway is RNA polymerase - Bacillus spizizenii TU-B-10.
KEGG pathway bst03020
Class: Genetic Information Processing > Transcription
